Alternate Carbon and Nitrogen source, Amines and Polyamines Metabolism in an organism or community that the file does not name
Subsystem of P2_G8 (Mvgnu/glyclact), a genome-scale metabolic model of an organism or community that the file does not name. It holds 6 reactions and 2 genes.
The model file names no subsystems; reactions are grouped by the subsystem or pathway that their identifiers have in BiGG, VMH, KEGG or MetaCyc, so a group may be only a fragment of its pathway.

reaction | equation | compartment | EC | gene rule | PMID
CHOLSH: CHOLINE-SULFATASE-RXN | Choline sulfate + H2O => Choline + H+ + Sulfate | cytosol | 3.1.6.6 | - | -
CREAT: Creatinase | Creatine cytosol + H2O => Sarcosine + Urea | cytosol | - | - | -
CRNDH: Carnitine 3 dehydrogenase | L-Carnitine + NAD+ => 3 dehydrocarnitine + H+ + NADH | cytosol | - | - | -
OCOAT4: 3 oxoacid CoA transferase  Succinyl CoA dehydrocarnitine | 3 dehydrocarnitine + Succinyl-CoA => 3 dehydrocarnitine coenzyme A + Succinate | cytosol | - | MBJDDIIC_00488 and MBJDDIIC_00489 | -
GLYBACT1r: Glycine betaine CoA C acetyltransferase | CoA + 3 dehydrocarnitine coenzyme A <=> Acetyl-CoA + Glycine betaine coenzyme A | cytosol | - | - | -
GLYBCOAT: Glycine betaine CoA thioesterase | Glycine betaine coenzyme A + H2O => CoA + Glycine betaine + H+ | cytosol | - | - | -

Genes: MBJDDIIC_00488, MBJDDIIC_00489